Thiamine metabolism in Escherichia coli EC4100B
Subsystem of AGORA2 Escherichia coli EC4100B, a genome-scale metabolic model of Escherichia coli EC4100B, version 2.01. It holds 15 reactions and 22 genes.

reaction | equation | compartment | EC | gene rule | PMID
AHMMPS: 4-amino-5-hydroxymethyl-2-methylpyrimidine synthetase | 5-amino-1-(5-phospho-D-ribosyl)imidazole + H2O -> 4-Amino-5-hydroxymethyl-2-methylpyrimidine + glycolaldehyde + 0.5 O2 + phosphate | cytosol | - | ECOL_RS09295 | -
HMPK1: hydroxymethylpyrimidine kinase (ATP) | 4-Amino-5-hydroxymethyl-2-methylpyrimidine + ATP -> 4-Amino-2-methyl-5-phosphomethylpyrimidine + ADP + H+ | cytosol | 2.7.1.49 | ECOL_RS06750 | -
PMPK: phosphomethylpyrimidine kinase | 4-Amino-2-methyl-5-phosphomethylpyrimidine + ATP -> 2-Methyl-4-amino-5-hydroxymethylpyrimidine diphosphate + ADP | cytosol | 2.7.4.7 | 945434.3.3621_18.peg | -
TMPPP: thiamine-phosphate diphosphorylase | 2-Methyl-4-amino-5-hydroxymethylpyrimidine diphosphate + 4-Methyl-5-(2-phosphoethyl)-thiazole + H+ -> Diphosphate + Thiamin monophosphate | cytosol | 2.5.1.3 | ECOL_RS09290 | -
THMP: Thiamin Phosphatase | H2O + Thiamin monophosphate -> phosphate + Thiamin | cytosol | 3.1.3.1, 3.1.3.100, 3.1.3.2 | - | -
TMK: thiamine kinase | ATP + Thiamin -> ADP + H+ + Thiamin monophosphate | cytosol | 2.7.1.89 | WP_001116594.1 or ECOL_RS15190 | -
TMPK: thiamine-phosphate kinase | ATP + Thiamin monophosphate -> ADP + Thiamine diphosphate | cytosol | 2.7.4.16 | WP_000742107.1 or ECOL_RS18805 | -
TMPPP_1: Thiamine-phosphate diphosphorylase | 2-Methyl-4-amino-5-hydroxymethylpyrimidine diphosphate + 4-Methyl-5-[2-(phosphonooxy)ethyl]-1,3-thiazole-2-carboxylate + 2 H+ <-> CO2 + Diphosphate + Thiamin monophosphate | cytosol | - | 945434.3.3037_5.peg | -
TMN: thiaminase | H2O + Thiamin -> 4-Amino-5-hydroxymethyl-2-methylpyrimidine + 4-Methyl-5-(2-hydroxyethyl)-thiazole + H+ | cytosol | 3.5.99.2 | WP_000766900.1 or ECOL_RS02470 or WP_001237072.1 | -
HETZK: hydroxyethylthiazole kinase | 4-Methyl-5-(2-hydroxyethyl)-thiazole + ATP -> 4-Methyl-5-(2-phosphoethyl)-thiazole + ADP + H+ | cytosol | 2.7.1.50 | ECOL_RS06745 or WP_001195606.1 | -
AMPMS2: 4-amino-2-methyl-5-phosphomethylpyrimidine synthetase | 5-amino-1-(5-phospho-D-ribosyl)imidazole + H2O + NAD+ -> 4-Amino-2-methyl-5-phosphomethylpyrimidine + 2 Formate + 3 H+ + NADH | cytosol | - | - | -
AMPMS3: 4-amino-2-methyl-5-phosphomethylpyrimidine synthetase | 5-amino-1-(5-phospho-D-ribosyl)imidazole + S-Adenosyl-L-methionine -> 4-Amino-2-methyl-5-phosphomethylpyrimidine + carbon monoxide + 5-Deoxyadenosine + Formate + 2 H+ + L-methionine | cytosol | - | 945434.3.3036_16.peg | -
THII: tRNA uracil 4-sulfurtransferase | Adenylyl-[ThiS protein] + S-sulfanylcysteine-[IscS protein] + NADPH <-> AMP + HS-[IscS protein] + NADP+ + Thiocarboxy-[ThiS protein] | cytosol | - | 945434.3.901_21.peg | -
DXYTST: Thiazole synthase | 1-deoxy-D-xylulose 5-phosphate + Iminoglycine + Thiocarboxy-[ThiS protein] <-> 2-[(2R,5Z)-2-Carboxy-4-methylthiazol-5(2H)-ylidene]ethyl phosphate + 2 H2O + H+ + [ThiS protein] | cytosol | - | 945434.3.3040.peg | -
THZPSN: thiazole phosphate synthesis | ATP + L-cysteine + 1-deoxy-D-xylulose 5-phosphate + L-tyrosine -> 4-Hydroxy-benzyl alcohol + 4-Methyl-5-(2-phosphoethyl)-thiazole + L-alanine + AMP + CO2 + H2O + H+ + Diphosphate | cytosol | - | unknown gene and ECOL_RS09285 and unknown gene and (WP_001166230.1 or ECOL_RS09280) and WP_000144575.1 and ECOL_RS09275 | -

Genes: ECOL_RS09295, 945434.3.3036_16.peg, 945434.3.3040.peg, ECOL_RS06745, WP_001195606.1, ECOL_RS06750, 945434.3.3621_18.peg, 945434.3.901_21.peg, ECOL_RS09285, WP_001166230.1, ECOL_RS09280, WP_000144575.1, ECOL_RS09275, WP_001116594.1, ECOL_RS15190, WP_000766900.1, ECOL_RS02470, WP_001237072.1, WP_000742107.1, ECOL_RS18805, ECOL_RS09290, 945434.3.3037_5.peg